B_wexlerae (DriesClose/Validation-PaRMMoSaHN): glycine betaine degradation II (mammalian)
Organism: an organism or community that the file does not name
3 reactions and 2 genes.

- Homocysteine + BET => L-Methionine + Dimethylglycine in the cytosol. Trimethylaminoacetate:L-homosysteine S-methyltransferase (EC 2.1.1.5), encoded by KMAKEL_18180.
- H2O + Glycine + 5-10-Methylenetetrahydrofolate <=> L-Serine + Tetrahydrofolate in the cytosol. 5,10-Methylenetetrahydrofolate:glycine hydroxymethyltransferase (EC 2.1.2.1), encoded by KMAKEL_02910.
- L-Serine + H4MPT => H2O + Glycine + 5,10-Methylenetetrahydromethanopterin in the cytosol. 5,10-methylenetetrahydromethanopterin:glycine hydroxymethyltransferase (EC 2.1.2.1), encoded by KMAKEL_02910.

Genes: KMAKEL_02910, KMAKEL_18180